Chloroalkane and chloroalkene degradation in Coxiella burnetii
Subsystem of 777.26 (emmamglass/PATHGENN), a genome-scale metabolic model of Coxiella burnetii. It holds 5 reactions and 5 genes.
The model file names no subsystems; reactions are grouped by the subsystem or pathway that their identifiers have in BiGG, VMH, KEGG or MetaCyc, so a group may be only a fragment of its pathway.
Gene identifiers with a prefix, such as dia:Dtpsy_1592, appear to be sequence matches in KEGG and can belong to other species.

- cis-1,3-Dichloropropene + H2O ⇌ cis-3-Chloro-2-propene-1-ol + H+ + Cl- in the cytosol. cis-1,3-Dichloropropene chlorohydrolase (EC 3.8.1.5), encoded by dia:Dtpsy_1592 or cbs:COXBURSA331_A1370.
- Dutch liquid + H2O ⇌ 2-Chloroethanol + H+ + Cl- in the cytosol. 1,2-Dichloroethane halidohydrolase (EC 3.8.1.5), encoded by dia:Dtpsy_1592 or cbs:COXBURSA331_A1370.
- trans-1,3-Dichloropropene + H2O ⇌ trans-3-Chloro-2-propene-1-ol + H+ + Cl- in the cytosol. trans-1,3-Dichloropropene chlorohydrolase (EC 3.8.1.5), encoded by dia:Dtpsy_1592 or cbs:COXBURSA331_A1370.
- NAD + cis-3-Chloro-2-propene-1-ol ⇌ cis-3-Chloroallyl aldehyde + NADH + H+ in the cytosol. cis-3-Chloro-2-propene-1-ol:NAD+ oxidoreductase (EC 1.1.1.1), encoded by jar:G7057_08870 or btm:MC28_2655.
- Ethyne + H2O + ATP + H+ + Reducedferredoxin ⇌ Ethylene + ADP + Phosphate + Oxidizedferredoxin in the cytosol. Reduced Ferredoxin:Acetylene Oxidoreductase (Atp-Hydrolysing) (EC 1.18.6.1), encoded by dhd:Dhaf_1815.